Leukotriene metabolism in Homo sapiens (part 2 of 2)
Subsystem of blankName (saracardoso/Metabolic_Models), a genome-scale metabolic model of Homo sapiens. It holds 169 reactions and 205 genes.

83. MAR01160, EC 6.2.1.3
   5-oxo-12(R)-hydroxy-eicosa-(8E,10E,14Z)-trienoyl-CoA + AMP + PPi => 6,7-dihydro-5-oxo-LTB4 + ATP + CoA  (peroxisome)
   Genes: ACSL4 or ACSBG1 or ACSL3 or ACSBG2 or SLC27A2 or ACSL1 or ACSL6 or ACSL5 or MEIKIN
   Evidence: PMID 9784915
   MetaNetX MNXR103874 Closed in the default model.

84. MAR01161, EC 1.3.3.6
   5-oxo-12(R)-hydroxy-eicosa-(8E,10E,14Z)-trienoyl-CoA + O2 => 5-oxo-12(R)-hydroxy-eicosa-(2E,8E,10E,14Z)-tetraenoyl-CoA + H2O2  (mitochondria)
   Genes: ACOX3 or ACOX1
   Evidence: PMID 7649996
   MetaNetX MNXR103872

85. MAR01163, EC 4.2.1.17
   5-oxo-12(R)-hydroxy-eicosa-(2E,8E,10E,14Z)-tetraenoyl-CoA + H2O => 3(S),12(R)-dihydroxy-5-oxo-eicosa-(8E,10E,14Z)-trienoyl-CoA  (mitochondria)
   Genes: HADHA and EHHADH and ECHS1
   Evidence: PMID 7649996
   MetaNetX MNXR103876

86. MAR01165, EC 1.1.1.35, 1.1.1.211
   3(S),12(R)-dihydroxy-5-oxo-eicosa-(8E,10E,14Z)-trienoyl-CoA + NAD+ => 3,5-dioxo-12(R)-hydroxy-eicosa-(8E,10E,14Z)-trienoyl-CoA + H+ + NADH  (mitochondria)
   Genes: HSD17B10 and HADHA and HADH
   Evidence: PMID 7649996
   MetaNetX MNXR103877

87. MAR01167, EC 2.3.1.16, 1.1.1.211
   3,5-dioxo-12(R)-hydroxy-eicosa-(8E,10E,14Z)-trienoyl-CoA + CoA => 3-oxo-10(R)-hydroxy-octadeca-(6E,8E,12Z)-trienoyl-CoA + acetyl-CoA  (mitochondria)
   Genes: HADHA and HADHB and ACAA2
   Evidence: PMID 7649996
   MetaNetX MNXR103875

88. MAR01170, EC 3.1.2.2
   3-oxo-10(R)-hydroxy-octadeca-(6E,8E,12Z)-trienoyl-CoA + H2O => 3-oxo-10(R)-hydroxy-octadeca-(6E,8E,12Z)-trienoate + CoA + H+  (mitochondria)
   Genes: ACOT7 or ACOT2 or BAAT or ACOT4 or ACOT1 or ACOT6
   Evidence: PMID 11673457
   MetaNetX MNXR103878

89. MAR01162, EC 1.3.3.6
   5-oxo-12(R)-hydroxy-eicosa-(8E,10E,14Z)-trienoyl-CoA + O2 => 5-oxo-12(R)-hydroxy-eicosa-(2E,8E,10E,14Z)-tetraenoyl-CoA + H2O2  (peroxisome)
   Genes: ACOX3 or ACOX1
   Evidence: PMID 7649996
   MetaNetX MNXR103872

90. MAR01164, EC 4.2.1.17
   5-oxo-12(R)-hydroxy-eicosa-(2E,8E,10E,14Z)-tetraenoyl-CoA + H2O => 3(S),12(R)-dihydroxy-5-oxo-eicosa-(8E,10E,14Z)-trienoyl-CoA  (peroxisome)
   Genes: HADHA and EHHADH and ECI1 and ECI2
   Evidence: PMID 7649996
   MetaNetX MNXR103876

91. MAR01166, EC 1.1.1.35, 1.1.1.211
   3(S),12(R)-dihydroxy-5-oxo-eicosa-(8E,10E,14Z)-trienoyl-CoA + NAD+ => 3,5-dioxo-12(R)-hydroxy-eicosa-(8E,10E,14Z)-trienoyl-CoA + H+ + NADH  (peroxisome)
   Genes: ACAA1 and EHHADH and HSD17B4
   Evidence: PMID 7649996
   MetaNetX MNXR103877

92. MAR01168, EC 2.3.1.16
   3,5-dioxo-12(R)-hydroxy-eicosa-(8E,10E,14Z)-trienoyl-CoA + CoA => 3-oxo-10(R)-hydroxy-octadeca-(6E,8E,12Z)-trienoyl-CoA + acetyl-CoA  (peroxisome)
   Genes: ACAA1 and MYO5B
   Evidence: PMID 7649996
   MetaNetX MNXR103875

93. MAR01171, EC 3.1.2.2
   3-oxo-10(R)-hydroxy-octadeca-(6E,8E,12Z)-trienoyl-CoA + H2O => 3-oxo-10(R)-hydroxy-octadeca-(6E,8E,12Z)-trienoate + CoA + H+  (peroxisome)
   Genes: ACOT7 or ACOT2 or BAAT or ACOT4 or ACOT1 or ACOT6
   Evidence: PMID 11673457
   MetaNetX MNXR103878

94. MAR01186
   5-oxo-(6E)-12-epi-LTB4 <=> 5-oxo-12-HETE  (cytosol)
   Evidence: PMID 1326548, 7929234

95. MAR01190, EC 1.1.1.184
   5-oxo-(6E)-12-epi-LTB4 + H+ + NADPH <=> 6-trans-12-epi-LTB4 + NADP+  (cytosol)
   Genes: DHRS4 or CBR1 or CBR3
   Evidence: PMID 9694844

96. MAR01191, EC 1.1.1.184
   5-oxo-(6E)-12-epi-LTB4 + H+ + NADPH <=> 6-trans-12-epi-LTB4 + NADP+  (mitochondria)
   Genes: DHRS4 or CBR1 or CBR3
   Evidence: PMID 9694844

97. MAR01192, EC 1.1.1.184
   5-oxo-(6E)-12-epi-LTB4 + H+ + NADPH <=> 6-trans-12-epi-LTB4 + NADP+  (peroxisome)
   Genes: DHRS4 or CBR1 or CBR3
   Evidence: PMID 9694844

98. MAR01193, EC 1.14.14.1
   5-oxo-(6E)-12-epi-LTB4 + H+ + NADPH <=> 6,7-dihydro-5-oxo-12-epi-LTB4 + NADP+  (cytosol)
   Genes: CYP3A43 or CYP2D6 or CYP3A5 or CYP2C18 or CYP2E1 or CYP2J2 or CYP19A1 or CYP1B1 or CYP2C9 or CYP2C8 or CYP1A1 or CYP1A2 or CYP4B1 or CYP2U1 or CYP3A4 or CYP3A7 or CYP2C19 or CYP2S1 or CYP4F11 or CYP4Z1 or CYP4F12 or CYP4X1 or CYP4F8 or CYP2B6 or CYP2F1 or CYP2A13 or CYP2A7 or CYP2A6 or CYP3A7-CYP3A51P
   Evidence: PMID 9694844

99. MAR01197
   6,7-dihydro-12-epi-LTB4 + NADP+ <=> 6,7-dihydro-5-oxo-12-epi-LTB4 + H+ + NADPH  (cytosol)

100. MAR01200, EC 6.2.1.3
   5-oxo-12(S)-hydroxy-eicosa-(8E,10E,14Z)-trienoyl-CoA + AMP + PPi <=> 6,7-dihydro-5-oxo-12-epi-LTB4 + ATP + CoA  (cytosol)
   Genes: ACSL4 or ACSBG1 or ACSL3 or ACSBG2 or SLC27A2 or ACSL1 or ACSL6 or ACSL5 or MEIKIN
   Evidence: PMID 9784915
   MetaNetX MNXR103884

101. MAR01194, EC 1.14.14.1
   5-oxo-(6E)-12-epi-LTB4 + H+ + NADPH <=> 6,7-dihydro-5-oxo-12-epi-LTB4 + NADP+  (mitochondria)
   Genes: CYP3A43 or CYP2D6 or CYP3A5 or CYP2C18 or CYP2E1 or CYP2J2 or CYP19A1 or CYP1B1 or CYP2C9 or CYP2C8 or CYP1A1 or CYP1A2 or CYP4B1 or CYP2U1 or CYP3A4 or CYP3A7 or CYP2C19 or CYP2S1 or CYP4F11 or CYP4Z1 or CYP4F12 or CYP4X1 or CYP4F8 or CYP2B6 or CYP2F1 or CYP2A13 or CYP2A7 or CYP2A6 or CYP3A7-CYP3A51P
   Evidence: PMID 9694844

102. MAR01198
   6,7-dihydro-12-epi-LTB4 + NADP+ <=> 6,7-dihydro-5-oxo-12-epi-LTB4 + H+ + NADPH  (mitochondria)

103. MAR01201, EC 6.2.1.3
   5-oxo-12(S)-hydroxy-eicosa-(8E,10E,14Z)-trienoyl-CoA + AMP + PPi <=> 6,7-dihydro-5-oxo-12-epi-LTB4 + ATP + CoA  (mitochondria)
   Genes: ACSL4 or ACSBG1 or ACSL3 or ACSBG2 or SLC27A2 or ACSL1 or ACSL6 or ACSL5 or MEIKIN
   Evidence: PMID 9784915
   MetaNetX MNXR103884

104. MAR01195, EC 1.14.14.1
   5-oxo-(6E)-12-epi-LTB4 + H+ + NADPH <=> 6,7-dihydro-5-oxo-12-epi-LTB4 + NADP+  (endoplasmic reticulum)
   Genes: CYP3A43 or CYP2D6 or CYP3A5 or CYP2C18 or CYP2E1 or CYP2J2 or CYP19A1 or CYP1B1 or CYP2C9 or CYP2C8 or CYP1A1 or CYP1A2 or CYP4B1 or CYP2U1 or CYP3A4 or CYP3A7 or CYP2C19 or CYP2S1 or CYP4F11 or CYP4Z1 or CYP4F12 or CYP4X1 or CYP4F8 or CYP2B6 or CYP2F1 or CYP2A13 or CYP2A7 or CYP2A6 or CYP3A7-CYP3A51P
   Evidence: PMID 9694844

105. MAR01202, EC 6.2.1.3
   5-oxo-12(S)-hydroxy-eicosa-(8E,10E,14Z)-trienoyl-CoA + AMP + PPi <=> 6,7-dihydro-5-oxo-12-epi-LTB4 + ATP + CoA  (endoplasmic reticulum)
   Genes: ACSL4 or ACSBG1 or ACSL3 or ACSBG2 or SLC27A2 or ACSL1 or ACSL6 or ACSL5 or MEIKIN
   Evidence: PMID 9784915
   MetaNetX MNXR103884

106. MAR01196, EC 1.14.14.1
   5-oxo-(6E)-12-epi-LTB4 + H+ + NADPH <=> 6,7-dihydro-5-oxo-12-epi-LTB4 + NADP+  (peroxisome)
   Genes: CYP3A43 or CYP2D6 or CYP3A5 or CYP2C18 or CYP2E1 or CYP2J2 or CYP19A1 or CYP1B1 or CYP2C9 or CYP2C8 or CYP1A1 or CYP1A2 or CYP4B1 or CYP2U1 or CYP3A4 or CYP3A7 or CYP2C19 or CYP2S1 or CYP4F11 or CYP4Z1 or CYP4F12 or CYP4X1 or CYP4F8 or CYP2B6 or CYP2F1 or CYP2A13 or CYP2A7 or CYP2A6 or CYP3A7-CYP3A51P
   Evidence: PMID 9694844

107. MAR01199
   6,7-dihydro-12-epi-LTB4 + NADP+ <=> 6,7-dihydro-5-oxo-12-epi-LTB4 + H+ + NADPH  (peroxisome)

108. MAR01203, EC 6.2.1.3
   5-oxo-12(S)-hydroxy-eicosa-(8E,10E,14Z)-trienoyl-CoA + AMP + PPi <=> 6,7-dihydro-5-oxo-12-epi-LTB4 + ATP + CoA  (peroxisome)
   Genes: ACSL4 or ACSBG1 or ACSL3 or ACSBG2 or SLC27A2 or ACSL1 or ACSL6 or ACSL5 or MEIKIN
   Evidence: PMID 9784915
   MetaNetX MNXR103884

109. MAR01204, EC 1.3.3.6
   5-oxo-12(S)-hydroxy-eicosa-(8E,10E,14Z)-trienoyl-CoA + O2 => 5-oxo-12(S)-hydroxy-eicosa-(2E,8E,10E,14Z)-tetraenoyl-CoA + H2O2  (mitochondria)
   Genes: ACOX3 or ACOX1
   Evidence: PMID 7649996
   MetaNetX MNXR103880

110. MAR01206, EC 4.2.1.17
   5-oxo-12(S)-hydroxy-eicosa-(2E,8E,10E,14Z)-tetraenoyl-CoA + H2O => 3(S),12(S)-dihydroxy-5-oxo-eicosa-(8E,10E,14Z)-trienoyl-CoA  (mitochondria)
   Genes: HADHA and EHHADH and ECHS1
   Evidence: PMID 7649996
   MetaNetX MNXR103883

111. MAR01208, EC 1.1.1.35, 1.1.1.211
   3(S),12(S)-dihydroxy-5-oxo-eicosa-(8E,10E,14Z)-trienoyl-CoA + NAD+ => 3,5-dioxo-12(S)-hydroxy-eicosa-(8E,10E,14Z)-trienoyl-CoA + H+ + NADH  (mitochondria)
   Genes: HSD17B10 and HADHA and HADH
   Evidence: PMID 7649996
   MetaNetX MNXR103879

112. MAR01210, EC 2.3.1.16, 1.1.1.211
   3,5-dioxo-12(S)-hydroxy-eicosa-(8E,10E,14Z)-trienoyl-CoA + CoA => 3-oxo-10(S)-hydroxy-octadeca-(6E,8E,12Z)-trienoyl-CoA + acetyl-CoA  (mitochondria)
   Genes: HADHA and HADHB and ACAA2
   Evidence: PMID 7649996
   MetaNetX MNXR103881

113. MAR01212, EC 3.1.2.2
   3-oxo-10(S)-hydroxy-octadeca-(6E,8E,12Z)-trienoyl-CoA + H2O => 3-oxo-10(S)-hydroxy-octadeca-(6E,8E,12Z)-trienoate + CoA + H+  (mitochondria)
   Genes: ACOT7 or ACOT2 or BAAT or ACOT4 or ACOT1 or ACOT6
   Evidence: PMID 11673457
   MetaNetX MNXR103882

114. MAR01205, EC 1.3.3.6
   5-oxo-12(S)-hydroxy-eicosa-(8E,10E,14Z)-trienoyl-CoA + O2 => 5-oxo-12(S)-hydroxy-eicosa-(2E,8E,10E,14Z)-tetraenoyl-CoA + H2O2  (peroxisome)
   Genes: ACOX3 or ACOX1
   Evidence: PMID 7649996
   MetaNetX MNXR103880

115. MAR01207, EC 4.2.1.17
   5-oxo-12(S)-hydroxy-eicosa-(2E,8E,10E,14Z)-tetraenoyl-CoA + H2O => 3(S),12(S)-dihydroxy-5-oxo-eicosa-(8E,10E,14Z)-trienoyl-CoA  (peroxisome)
   Genes: HADHA and EHHADH and ECI1 and ECI2
   Evidence: PMID 7649996
   MetaNetX MNXR103883

116. MAR01209, EC 1.1.1.35, 1.1.1.211
   3(S),12(S)-dihydroxy-5-oxo-eicosa-(8E,10E,14Z)-trienoyl-CoA + NAD+ => 3,5-dioxo-12(S)-hydroxy-eicosa-(8E,10E,14Z)-trienoyl-CoA + H+ + NADH  (peroxisome)
   Genes: ACAA1 and EHHADH and HSD17B4
   Evidence: PMID 7649996
   MetaNetX MNXR103879

117. MAR01211, EC 2.3.1.16
   3,5-dioxo-12(S)-hydroxy-eicosa-(8E,10E,14Z)-trienoyl-CoA + CoA => 3-oxo-10(S)-hydroxy-octadeca-(6E,8E,12Z)-trienoyl-CoA + acetyl-CoA  (peroxisome)
   Genes: ACAA1 and MYO5B
   Evidence: PMID 7649996
   MetaNetX MNXR103881

118. MAR01213, EC 3.1.2.2
   3-oxo-10(S)-hydroxy-octadeca-(6E,8E,12Z)-trienoyl-CoA + H2O => 3-oxo-10(S)-hydroxy-octadeca-(6E,8E,12Z)-trienoate + CoA + H+  (peroxisome)
   Genes: ACOT7 or ACOT2 or BAAT or ACOT4 or ACOT1 or ACOT6
   Evidence: PMID 11673457
   MetaNetX MNXR103882

119. MAR01245, EC 1.1.1.184
   20-COOH-10,11-dihydro-LTB4 + NADP+ => 20-COOH-LTB4 + H+ + NADPH  (mitochondria)
   Genes: DHRS4 or CBR1 or CBR3
   Evidence: PMID 9862787, 8847485
   MetaNetX MNXR103987 Closed in the default model.

120. MAR01247
   20-COOH-LTB4 + CoA + FAD + H2O + NAD+ => 18-COOH-LTB4 + acetyl-CoA + FADH2 + H+ + NADH  (mitochondria)

121. MAR01249, EC 6.2.1.3
   20-COOH-LTB4 + ATP + CoA <=> 20-CoA-20-oxo-LTB4 + AMP + PPi  (mitochondria)
   Genes: ACSL4 or ACSBG1 or ACSL3 or ACSBG2 or SLC27A2 or ACSL1 or ACSL6 or ACSL5 or MEIKIN
   Evidence: PMID 9784915
   MetaNetX MNXR103965

122. MAR01253, EC 1.3.3.6
   20-CoA-20-oxo-LTB4 + O2 => (18E)-20-oxo-20-CoA-LTB4 + H2O2  (mitochondria)
   Genes: ACOX3 or ACOX1
   Evidence: PMID 12054595
   MetaNetX MNXR103964

123. MAR01255, EC 4.2.1.17
   (18E)-20-oxo-20-CoA-LTB4 + H2O => 20-CoA-20-oxo-18r-hydroxy-LTB4  (mitochondria)
   Genes: HADHA and EHHADH and ECHS1
   Evidence: PMID 12054595
   MetaNetX MNXR103966

124. MAR01257, EC 1.1.1.35, 1.1.1.211
   20-CoA-20-oxo-18r-hydroxy-LTB4 + NAD+ => 18,20-dioxo-20-CoA-LTB4 + H+ + NADH  (mitochondria)
   Genes: HSD17B10 and HADHA and HADH
   Evidence: PMID 12054595
   MetaNetX MNXR103967

125. MAR01259, EC 2.3.1.16, 1.1.1.211
   18,20-dioxo-20-CoA-LTB4 + CoA => 18-CoA-18-oxo-dinor-LTB4 + acetyl-CoA  (mitochondria)
   Genes: HADHA and HADHB and ACAA2
   Evidence: PMID 12054595
   MetaNetX MNXR103962

126. MAR01261, EC 3.1.2.2
   18-CoA-18-oxo-dinor-LTB4 + H2O => CoA + H+ + omega-carboxy-trinor-LTB4  (mitochondria)
   Genes: ACOT7 or ACOT2 or BAAT or ACOT4 or ACOT1 or ACOT6
   Evidence: PMID 11673457
   MetaNetX MNXR103963

127. MAR01246, EC 1.1.1.184
   20-COOH-10,11-dihydro-LTB4 + NADP+ => 20-COOH-LTB4 + H+ + NADPH  (peroxisome)
   Genes: DHRS4 or CBR1 or CBR3
   Evidence: PMID 9862787, 8847485
   MetaNetX MNXR103987 Closed in the default model.

128. MAR01251, EC 6.2.1.3
   20-COOH-LTB4 + ATP + CoA <=> 20-CoA-20-oxo-LTB4 + AMP + PPi  (peroxisome)
   Genes: ACSL4 or ACSBG1 or ACSL3 or ACSBG2 or SLC27A2 or ACSL1 or ACSL6 or ACSL5 or MEIKIN
   Evidence: PMID 9784915
   MetaNetX MNXR103965

129. MAR01254, EC 1.3.3.6
   20-CoA-20-oxo-LTB4 + O2 => (18E)-20-oxo-20-CoA-LTB4 + H2O2  (peroxisome)
   Genes: ACOX3 or ACOX1
   Evidence: PMID 12054595
   MetaNetX MNXR103964

130. MAR01256, EC 4.2.1.17
   (18E)-20-oxo-20-CoA-LTB4 + H2O => 20-CoA-20-oxo-18r-hydroxy-LTB4  (peroxisome)
   Genes: HADHA and EHHADH and ECI1 and ECI2
   Evidence: PMID 12054595
   MetaNetX MNXR103966

131. MAR01258, EC 1.1.1.35, 1.1.1.211
   20-CoA-20-oxo-18r-hydroxy-LTB4 + NAD+ => 18,20-dioxo-20-CoA-LTB4 + H+ + NADH  (peroxisome)
   Genes: ACAA1 and EHHADH and HSD17B4
   Evidence: PMID 12054595
   MetaNetX MNXR103967

132. MAR01260, EC 2.3.1.16
   18,20-dioxo-20-CoA-LTB4 + CoA => 18-CoA-18-oxo-dinor-LTB4 + acetyl-CoA  (peroxisome)
   Genes: ACAA1 and MYO5B
   Evidence: PMID 12054595
   MetaNetX MNXR103962

133. MAR01262, EC 3.1.2.2
   18-CoA-18-oxo-dinor-LTB4 + H2O => CoA + H+ + omega-carboxy-trinor-LTB4  (peroxisome)
   Genes: ACOT7 or ACOT2 or BAAT or ACOT4 or ACOT1 or ACOT6
   Evidence: PMID 11673457
   MetaNetX MNXR103963

134. MAR01250, EC 6.2.1.3
   20-COOH-LTB4 + ATP + CoA => 20-CoA-20-oxo-LTB4 + AMP + PPi  (endoplasmic reticulum)
   Genes: ACSL4 or ACSBG1 or ACSL3 or ACSBG2 or SLC27A2 or ACSL1 or ACSL6 or ACSL5 or MEIKIN
   Evidence: PMID 9784915
   MetaNetX MNXR103965 Closed in the default model.

135. MAR01264, EC 6.2.1.3
   10,11-dihydro-LTB4-CoA + AMP + PPi => 10,11-dihydro-LTB4 + ATP + CoA  (mitochondria)
   Genes: ACSL4 or ACSBG1 or ACSL3 or ACSBG2 or SLC27A2 or ACSL1 or ACSL6 or ACSL5 or MEIKIN
   Evidence: PMID 9784915
   MetaNetX MNXR103911 Closed in the default model.

136. MAR01265, EC 6.2.1.3
   10,11-dihydro-LTB4-CoA + AMP + PPi => 10,11-dihydro-LTB4 + ATP + CoA  (endoplasmic reticulum)
   Genes: ACSL4 or ACSBG1 or ACSL3 or ACSBG2 or SLC27A2 or ACSL1 or ACSL6 or ACSL5 or MEIKIN
   Evidence: PMID 9784915
   MetaNetX MNXR103911 Closed in the default model.

137. MAR01235, EC 1.14.13.30
   10,11-dihydro-LTB4 + H+ + NADPH + O2 => 20-OH-10,11-dihydro-LTB4 + H2O + NADP+  (endoplasmic reticulum)
   Genes: CYP4F11 or CYP4F22 or CYP4F2 or CYP4F8 or CYP4F3
   Evidence: PMID 9862787, 8244977
   MetaNetX MNXR103902 Closed in the default model.

138. MAR01237, EC 1.14.13.30
   20-OH-10,11-dihydro-LTB4 + H+ + NADPH + O2 => 10,11-dihydro-20-dihydroxy-LTB4 + H2O + NADP+  (endoplasmic reticulum)
   Genes: CYP4F11 or CYP4F22 or CYP4F2 or CYP4F8 or CYP4F3
   Evidence: PMID 9862787, 8244977
   MetaNetX MNXR103904 Closed in the default model.

139. MAR01239, EC 1.14.13.30
   10,11-dihydro-20-dihydroxy-LTB4 + H+ + NADPH + O2 => 10,11-dihydro-20-trihydroxy-LTB4 + H2O + NADP+  (endoplasmic reticulum)
   Genes: CYP4F11 or CYP4F22 or CYP4F2 or CYP4F8 or CYP4F3
   Evidence: PMID 9862787, 8244977
   MetaNetX MNXR103903 Closed in the default model.

140. MAR01266, EC 6.2.1.3
   10,11-dihydro-LTB4-CoA + AMP + PPi => 10,11-dihydro-LTB4 + ATP + CoA  (peroxisome)
   Genes: ACSL4 or ACSBG1 or ACSL3 or ACSBG2 or SLC27A2 or ACSL1 or ACSL6 or ACSL5 or MEIKIN
   Evidence: PMID 9784915
   MetaNetX MNXR103911 Closed in the default model.

141. MAR01270, EC 1.3.3.6
   10,11-dihydro-LTB4-CoA + O2 => 5(S),12(R)-dihydroxy-eicosa-2,8-trans-6,14-cis-tetraenoyl-CoA + H2O2  (mitochondria)
   Genes: ACOX3 or ACOX1
   Evidence: PMID 11368003, 9862787
   MetaNetX MNXR103909

142. MAR01272, EC 4.2.1.17
   5(S),12(R)-dihydroxy-eicosa-2,8-trans-6,14-cis-tetraenoyl-CoA + H2O => 3(S),5(S),12(R)-trihydroxy-eicosa-8-trans-6,14-cis-trienoyl-CoA  (mitochondria)
   Genes: HADHA and EHHADH and ECHS1
   Evidence: PMID 11368003, 9862787
   MetaNetX MNXR103912

143. MAR01274, EC 1.1.1.35, 1.1.1.211
   3(S),5(S),12(R)-trihydroxy-eicosa-8-trans-6,14-cis-trienoyl-CoA + NAD+ => 3-oxo-5(S),12(R)-dihydroxy-eicosa-8-trans-6,14-cis-trienoyl-CoA + H+ + NADH  (mitochondria)
   Genes: HSD17B10 and HADHA and HADH
   Evidence: PMID 11368003, 9862787
   MetaNetX MNXR103913

144. MAR01276, EC 2.3.1.16, 1.1.1.211
   3-oxo-5(S),12(R)-dihydroxy-eicosa-8-trans-6,14-cis-trienoyl-CoA + CoA => 3(S),10(R)-OH-octadeca-6-trans-4,12-cis-trienoyl-CoA + acetyl-CoA  (mitochondria)
   Genes: HADHA and HADHB and ACAA2
   Evidence: PMID 9862787, 11368003
   MetaNetX MNXR103907

145. MAR01278, EC 3.1.2.2
   3(S),10(R)-OH-octadeca-6-trans-4,12-cis-trienoyl-CoA + H2O => 3(S),10(R)-OH-octadeca-6-trans-4,12-cis-trienoate + CoA + H+  (mitochondria)
   Genes: ACOT7 or ACOT2 or BAAT or ACOT4 or ACOT1 or ACOT6
   Evidence: PMID 11673457
   MetaNetX MNXR103908

146. MAR01271, EC 1.3.3.6
   10,11-dihydro-LTB4-CoA + O2 => 5(S),12(R)-dihydroxy-eicosa-2,8-trans-6,14-cis-tetraenoyl-CoA + H2O2  (peroxisome)
   Genes: ACOX3 or ACOX1
   Evidence: PMID 11368003, 9862787
   MetaNetX MNXR103909

147. MAR01273, EC 4.2.1.17
   5(S),12(R)-dihydroxy-eicosa-2,8-trans-6,14-cis-tetraenoyl-CoA + H2O => 3(S),5(S),12(R)-trihydroxy-eicosa-8-trans-6,14-cis-trienoyl-CoA  (peroxisome)
   Genes: HADHA and EHHADH and ECI1 and ECI2
   Evidence: PMID 11368003, 9862787
   MetaNetX MNXR103912

148. MAR01275, EC 1.1.1.35, 1.1.1.211
   3(S),5(S),12(R)-trihydroxy-eicosa-8-trans-6,14-cis-trienoyl-CoA + NAD+ => 3-oxo-5(S),12(R)-dihydroxy-eicosa-8-trans-6,14-cis-trienoyl-CoA + H+ + NADH  (peroxisome)
   Genes: ACAA1 and EHHADH and HSD17B4
   Evidence: PMID 11368003, 9862787
   MetaNetX MNXR103913

149. MAR01277, EC 2.3.1.16
   3-oxo-5(S),12(R)-dihydroxy-eicosa-8-trans-6,14-cis-trienoyl-CoA + CoA => 3(S),10(R)-OH-octadeca-6-trans-4,12-cis-trienoyl-CoA + acetyl-CoA  (peroxisome)
   Genes: ACAA1 and MYO5B
   Evidence: PMID 9862787, 11368003
   MetaNetX MNXR103907

150. MAR01279, EC 3.1.2.2
   3(S),10(R)-OH-octadeca-6-trans-4,12-cis-trienoyl-CoA + H2O => 3(S),10(R)-OH-octadeca-6-trans-4,12-cis-trienoate + CoA + H+  (peroxisome)
   Genes: ACOT7 or ACOT2 or BAAT or ACOT4 or ACOT1 or ACOT6
   Evidence: PMID 11673457
   MetaNetX MNXR103908

151. MAR01280, EC 1.1.1.184
   10,11-dihydro-12-epi-LTB4 + NADP+ => 10,11-dihydro-12-oxo-LTB4 + H+ + NADPH  (cytosol)
   Genes: DHRS4 or CBR1 or CBR3 Closed in the default model.

152. MAR01281, EC 1.1.1.184
   10,11-dihydro-12-epi-LTB4 + NADP+ => 10,11-dihydro-12-oxo-LTB4 + H+ + NADPH  (mitochondria)
   Genes: DHRS4 or CBR1 or CBR3 Closed in the default model.

153. MAR01287, EC 1.14.13.34
   H+ + leukotriene E4 + NADPH + O2 => 20-hydroxy-LTE4 + H2O + NADP+  (peroxisome)
   Evidence: PMID 12054595
   KEGG R04256; MetaNetX MNXR103956, MNXR108763

154. MAR01288, EC 1.1.1.1
   20-hydroxy-LTE4 + NAD+ => 20-oxo-LTE4 + H+ + NADH  (peroxisome)
   Genes: ADHFE1 or ADH6 or ADH1A or ADH7 or ADH1B or ADH5 or ADH4 or ADH1C
   Evidence: PMID 12054595
   MetaNetX MNXR103957

155. MAR01289, EC 1.2.1.3
   20-oxo-LTE4 + H2O + NAD+ => 20-COOH-LTE4 + 2 H+ + NADH  (peroxisome)
   Genes: ALDH3A2 or ALDH2 or ALDH1B1 or ALDH9A1 or ALDH7A1
   Evidence: PMID 12054595
   MetaNetX MNXR103958

156. MAR01290, EC 6.2.1.3
   20-COOH-LTE4-CoA + AMP + PPi <=> 20-COOH-LTE4 + ATP + CoA  (peroxisome)
   Genes: ACSL4 or ACSBG1 or ACSL3 or ACSBG2 or SLC27A2 or ACSL1 or ACSL6 or ACSL5 or MEIKIN
   Evidence: PMID 9784915
   MetaNetX MNXR103979

157. MAR01291, EC 1.3.3.6
   20-COOH-LTE4-CoA + O2 => (18E)-20-oxo-20-CoA-LTE4 + H2O2  (peroxisome)
   Genes: ACOX3 or ACOX1
   Evidence: PMID 12054595
   MetaNetX MNXR103978

158. MAR01292, EC 4.2.1.17
   (18E)-20-oxo-20-CoA-LTE4 + H2O => 18(R)-hydroxy-20-oxo-20-CoA-LTE4  (peroxisome)
   Genes: HADHA and EHHADH and ECI1 and ECI2
   Evidence: PMID 12054595
   MetaNetX MNXR103980

159. MAR01293, EC 1.1.1.35, 1.1.1.211
   18(R)-hydroxy-20-oxo-20-CoA-LTE4 + NAD+ => 20-COOH-18-oxo-LTE4-CoA + H+ + NADH  (peroxisome)
   Genes: ACAA1 and EHHADH and HSD17B4
   Evidence: PMID 12054595, 12054595
   MetaNetX MNXR103974

160. MAR01294, EC 2.3.1.16
   20-COOH-18-oxo-LTE4-CoA + CoA => acetyl-CoA + omega-COOH-dinor-LTE4-CoA  (peroxisome)
   Genes: ACAA1 and MYO5B
   Evidence: PMID 12054595
   MetaNetX MNXR103977

161. MAR01295, EC 3.1.2.2
   18-COOH-LTE4 + CoA + H+ <=> H2O + omega-COOH-dinor-LTE4-CoA  (peroxisome)
   Genes: ACOT7 or ACOT2 or BAAT or ACOT4 or ACOT1 or ACOT6
   Evidence: PMID 11673457
   MetaNetX MNXR103976

162. MAR01296, EC 1.3.3.6
   O2 + omega-COOH-dinor-LTE4-CoA => 18-COOH-(16E)-dinor-LTE5-CoA + H2O2  (peroxisome)
   Genes: ACAA1 or ACOX3 or ACOX1 or ACOX2
   Evidence: PMID 12054595
   MetaNetX MNXR103981

163. MAR01297, EC 1.3.1.34
   18-COOH-(15E)-dinor-LTE4-CoA + NADP+ <=> 18-COOH-(16E)-dinor-LTE5-CoA + H+ + NADPH  (peroxisome)
   Genes: DECR1 or DECR2
   Evidence: PMID 12054595
   MetaNetX MNXR103982

164. MAR01298, EC 5.3.3.8
   16e-18-oxo-18-CoA-dinor-LTE4 <=> 18-COOH-(15E)-dinor-LTE4-CoA  (peroxisome)
   Genes: HADHA and EHHADH and ECI1 and ECI2
   Evidence: PMID 12054595

165. MAR01299, EC 4.2.1.17
   16e-18-oxo-18-CoA-dinor-LTE4 + H2O => 16(S)-hydroxy-18-oxo-18-CoA-LTE4  (peroxisome)
   Genes: HADHA and EHHADH and ECI1 and ECI2
   Evidence: PMID 12054595
   MetaNetX MNXR103983

166. MAR01300, EC 1.1.1.35, 1.1.1.211
   16(S)-hydroxy-18-oxo-18-CoA-LTE4 + NAD+ => 16,18-oxo-18-CoA-dinor-LTE4 + H+ + NADH  (peroxisome)
   Genes: ACAA1 and EHHADH and HSD17B4
   Evidence: PMID 12054595, 12054595
   MetaNetX MNXR103975

167. MAR01301, EC 2.3.1.16
   16e-18-oxo-18-CoA-dinor-LTE4 + CoA + H2O => acetyl-CoA + 5 H+ + omega-COOH-tetranor-LTE3-CoA  (peroxisome)
   Genes: ACAA1 and MYO5B

168. MAR01303, EC 1.3.3.6
   3 H+ + O2 + omega-COOH-tetranor-LTE3-CoA => (13E)-tetranor-16-oxo-16-CoA-LTE4 + H2O2  (peroxisome)
   Genes: ACOX3 or ACOX1

169. MAR01304, EC 3.1.2.2
   (13E)-tetranor-16-oxo-16-CoA-LTE4 + H2O => (13E)-tetranor-16-carboxy-LTE4 + CoA + H+  (peroxisome)
   Genes: ACOT7 or ACOT2 or BAAT or ACOT4 or ACOT1 or ACOT6
   Evidence: PMID 11673457
   MetaNetX MNXR103984